One subsystem of Bacteroides uniformis ATCC 8492 (cgj-tang/MAMBO_MCMC_run), a genome-scale metabolic model of Bacteroides uniformis ATCC 8492: 11 reactions and 5 genes.
The model file names no subsystems; reactions are grouped by the subsystem or pathway that their identifiers have in BiGG, VMH, KEGG or MetaCyc, so a group may be only a fragment of its pathway.

- Biotinyl-5'-AMP + Diphosphate → ATP + Biotin + H+ in the cytosol. biotin-[acetyl-CoA-carboxylase] ligase, irreversible (EC 6.2.1.11, 6.3.4.9, 6.3.4.10, 6.3.4.11, 6.3.4.15), encoded by 0000000.0.peg.327.
- Holocarboxylase (biotin covalent bound to Lys residue of apoC) + ATP + Bicarbonate → ADP + Carboxybiotin-carboxyl-carrier protein + H+ + phosphate in the cytosol. biotin-carboxyl-carrier-protein:carbon-dioxide ligase (ADP-forming), encoded by 0000000.0.peg.2854 and 0000000.0.peg.2856 and 0000000.0.peg.327.
- H+ + Malonyl-[acyl-carrier protein] + Malonyl-CoA methyl ester → 3-ketoglutaryl-ACP methyl ester + CO2 + CoA in the cytosol. Malonyl-CoA condensation catalyzed by FabH, encoded by 411479.10.peg.3666.
- 3-ketoglutaryl-ACP methyl ester + H+ + NADPH → 3-hydroxyglutaryl-ACP methyl ester + NADP+ in the cytosol. 3-ketoacyl-ACP-reductase (FabG), encoded by 411479.10.peg.3666.
- 3-hydroxyglutaryl-ACP methyl ester → Enoylglutaryl-ACP methyl ester + H2O in the cytosol. 3-hydroxyacyl-ACP-dehydratase (FabZ), encoded by 411479.10.peg.3666.
- Enoylglutaryl-ACP methyl ester + H+ + NADPH → Glutaryl-ACP methyl ester + NADP+ in the cytosol. Enoyl-ACP-reductase (FabI), encoded by 411479.10.peg.3666.
- Glutaryl-ACP methyl ester + H+ + Malonyl-[acyl-carrier protein] → 3-ketopimeloyl-ACP methyl ester + acyl carrier protein + CO2 in the cytosol. Glutaryl-ACP condensation catalyzed by FabB or FabF, encoded by 411479.10.peg.3666.
- 3-ketopimeloyl-ACP methyl ester + H+ + NADPH → 3-hydroxypimeloyl-ACP methyl ester + NADP+ in the cytosol. 3-ketoacyl-ACP-reductase (FabG), encoded by 411479.10.peg.3666.
- 3-hydroxypimeloyl-ACP methyl ester → Enoylpimeloyl-ACP methyl ester + H2O in the cytosol. 3-hydroxyacyl-ACP-dehydratase (FabZ), encoded by 411479.10.peg.3666.
- Enoylpimeloyl-ACP methyl ester + H+ + NADPH → NADP+ + Pimeloyl-ACP methyl ester in the cytosol. Enoyl-ACP-reductase (FabI), encoded by 411479.10.peg.3666.
- H2O + Pimeloyl-ACP methyl ester → H+ + methanol + Pimeloyl-ACP in the cytosol. Cleavage of ester from pimeloyl-ACP methyl ester (BioH) (EC 3.1.1.85), encoded by 411479.10.peg.3665.

Subsystem: Biotin metabolism